bin_196 (David-Lee86/min-com-choc): L-threonate degradation
Organism: an organism or community that the file does not name
4 reactions and 5 genes.

1. RXN-18590
   L-threonate + NAD+ => 2-dehydro-L-erythronate + NADH + H+  (cytosol)

2. RXN-18592
   2-dehydro-L-erythronate <=> 3-dehydro-L-erythronate  (cytosol)
   Genes: (bin_196_contig90_11171_11518_+) or (bin_196_contig90_10888_11133_+)

3. RXN-18595
   ATP + 3-dehydro-L-erythronate => ADP + 3-dehydro-4-phospho-L-erythronate + H+  (cytosol)

4. RXN-18588
   3-dehydro-4-phospho-L-erythronate + H+ => glycerone phosphate + CO2  (cytosol)
   Genes: (bin_196_contig47_4066_4602_-) or (bin_196_contig90_5798_6085_+) or (bin_196_contig90_5557_5709_+)

Genes: bin_196_contig90_11171_11518_+, bin_196_contig90_10888_11133_+, bin_196_contig47_4066_4602_-, bin_196_contig90_5798_6085_+, bin_196_contig90_5557_5709_+